One subsystem of Jerby2010_Liver_Metabolism (synthetichealth/synthea), a genome-scale metabolic model of Homo sapiens: 9 reactions and 6 genes.

- Guanosine + Phosphate <=> Guanine + alpha-D-Ribose 1-phosphate in the cytoplasm. purine-nucleoside phosphorylase (Guanosine) (EC 2.4.2.1, 2.4.2.15), encoded by PNP.
- Guanine + H2O + H+ => Ammonium + Xanthine in the cytoplasm. guanine deaminase (EC 3.5.4.3), encoded by GDA.
- Inosine + Phosphate <=> Hypoxanthine + alpha-D-Ribose 1-phosphate in the cytoplasm. purine-nucleoside phosphorylase (Inosine) (EC 2.4.2.1, 2.4.2.15), encoded by PNP.
- Deoxyinosine + Phosphate <=> 2-Deoxy-D-ribose 1-phosphate + Hypoxanthine in the cytoplasm. purine-nucleoside phosphorylase (Deoxyinosine) (EC 2.4.2.1, 2.4.2.4), encoded by PNP.
- Deoxyadenosine + Phosphate <=> 2-Deoxy-D-ribose 1-phosphate + Adenine in the cytoplasm. purine-nucleoside phosphorylase (Deoxyadenosine) (EC 2.4.2.1), encoded by PNP.
- H2O + O2 + Xanthine => Hydrogen peroxide + Urate in the peroxisome. xanthine  oxidase,peroxisomal (EC 1.17.3.2), encoded by XDH.
- H2O + Nicotinamide adenine dinucleotide + Xanthine => H+ + Nicotinamide adenine dinucleotide - reduced + Urate in the peroxisome. xanthine dehydrogenase, peroxisomal (EC 1.17.1.4), encoded by XDH.
- H2O + IMP => Inosine + Phosphate in the cytoplasm. 5'-nucleotidase (IMP) (EC 3.1.3.5, 3.1.3.99), encoded by (NT5C2) or (NT5C1B) or (NT5C1B).
- Adenosine + H2O + H+ => Inosine + Ammonium in the cytoplasm. Adenosine deaminase (EC 3.5.4.4), encoded by ADA.

Subsystem: Purine Catabolism